Transport, periplasmatic in Escherichia coli KTE78 (part 3 of 6)
Subsystem of AGORA2 Escherichia coli KTE78, a genome-scale metabolic model of Escherichia coli KTE78, version 2.01. It holds 1161 reactions.

- crotonobetaine [cytosol] → crotonobetaine [periplasm]. Crotonobetaine transport, periplasmatic, no gene assigned.
- Cu2+ [extracellular space] ⇌ Cu2+ [periplasm]. Cu2+ diffusion extracellular to periplasm, no gene assigned.
- ATP [cytosol] + Cu2+ [periplasm] + H2O [cytosol] → ADP [cytosol] + Cu2+ [cytosol] + H+ [cytosol] + phosphate [cytosol]. Copper transport via ABC system, periplasmatic, no gene assigned.
- ATP [cytosol] + Cu2+ [cytosol] + H2O [cytosol] → ADP [cytosol] + Cu2+ [periplasm] + H+ [cytosol] + phosphate [cytosol]. Copper export via ATPase, periplasmatic, no gene assigned.
- cerivastatin-M1-glucuronide [extracellular space] ⇌ cerivastatin-M1-glucuronide [periplasm]. cerivastatin-M1-glucuronide diffusion extracellular to periplasm, no gene assigned.
- cerivastatin-M1-glucuronide [periplasm] + H+ [periplasm] → cerivastatin-M1-glucuronide [cytosol] + H+ [cytosol]. Glucuronate transport in via proton symport cerivastatin-M1-glucuronide, periplasmatic, no gene assigned.
- cerivastatin-M23-glucuronide [extracellular space] ⇌ cerivastatin-M23-glucuronide [periplasm]. cerivastatin-M23-glucuronide diffusion extracellular to periplasm, no gene assigned.
- cerivastatin-M23-glucuronide [periplasm] + H+ [periplasm] → cerivastatin-M23-glucuronide [cytosol] + H+ [cytosol]. Glucuronate transport in via proton symport cerivastatin-M23-glucuronide, periplasmatic, no gene assigned.
- Cyanate [extracellular space] ⇌ Cyanate [periplasm]. Cyanate diffusion extracellular to periplasm, no gene assigned.
- Cyanate [periplasm] + H+ [periplasm] → Cyanate [cytosol] + H+ [cytosol]. Cyanate transport via proton symport, periplasmatic, no gene assigned.
- Cytidine [extracellular space] ⇌ Cytidine [periplasm]. Cytidine diffusion extracellular to periplasm, no gene assigned.
- Cytidine [periplasm] + H+ [periplasm] → Cytidine [cytosol] + H+ [cytosol]. cytidine transport in via proton symport, periplasmatic, no gene assigned.
- Cytidine [periplasm] + Sodium [periplasm] → Cytidine [cytosol] + Sodium [cytosol]. Cytidine Transport in via Sodium Symport, periplasmatic, no gene assigned.
- Clonazepam [extracellular space] ⇌ Clonazepam [periplasm]. Clonazepam diffusion extracellular to periplasm, no gene assigned.
- Deaminated Amiodarone Glucuronide (M14) [extracellular space] ⇌ Deaminated Amiodarone Glucuronide (M14) [periplasm]. Deaminated Amiodarone Glucuronide (M14) diffusion extracellular to periplasm, no gene assigned.
- Deaminated Amiodarone Glucuronide (M14) [periplasm] + H+ [periplasm] → Deaminated Amiodarone Glucuronide (M14) [cytosol] + H+ [cytosol]. Glucuronate transport in via proton symport Deaminated Amiodarone Glucuronide (M14), periplasmatic, no gene assigned.
- Deaminated Amiodarone (M5) [cytosol] → Deaminated Amiodarone (M5) [periplasm]. beta-glucuronidase reaction product export Deaminated Amiodarone (M5), periplasmatic, no gene assigned.
- Deaminated Amiodarone (M5) [extracellular space] ⇌ Deaminated Amiodarone (M5) [periplasm]. Deaminated Amiodarone (M5) diffusion extracellular to periplasm, no gene assigned.
- 2-deoxyadenosine [extracellular space] ⇌ 2-deoxyadenosine [periplasm]. 2-deoxyadenosine diffusion extracellular to periplasm, no gene assigned.
- 2-deoxyadenosine [periplasm] + H+ [periplasm] ⇌ 2-deoxyadenosine [cytosol] + H+ [cytosol]. deoxyadenosine transport in via proton symport reversible, periplasmatic, no gene assigned.
- Diclofenac Acyl Glucuronide [extracellular space] ⇌ Diclofenac Acyl Glucuronide [periplasm]. Diclofenac Acyl Glucuronide diffusion extracellular to periplasm, no gene assigned.
- Diclofenac Acyl Glucuronide [periplasm] + H+ [periplasm] → Diclofenac Acyl Glucuronide [cytosol] + H+ [cytosol]. Glucuronate transport in via proton symport Diclofenac Acyl Glucuronide, periplasmatic, no gene assigned.
- Diclofenac [cytosol] → Diclofenac [periplasm]. beta-glucuronidase reaction product export Diclofenac, periplasmatic, no gene assigned.
- Diclofenac [extracellular space] ⇌ Diclofenac [periplasm]. Diclofenac diffusion extracellular to periplasm, no gene assigned.
- deoxycholic acid [extracellular space] ⇌ deoxycholic acid [periplasm]. deoxycholic acid diffusion extracellular to periplasm, no gene assigned.
- Deoxycytidine [extracellular space] ⇌ Deoxycytidine [periplasm]. Deoxycytidine diffusion extracellular to periplasm, no gene assigned.
- Deoxycytidine [periplasm] + H+ [periplasm] ⇌ Deoxycytidine [cytosol] + H+ [cytosol]. deoxycytidine transport in via proton symport reversible, periplasmatic, no gene assigned.
- Di-N-Desethylamiodarone Glucuronide Conjugate (DDEA_Glc) [extracellular space] ⇌ Di-N-Desethylamiodarone Glucuronide Conjugate (DDEA_Glc) [periplasm]. Di-N-Desethylamiodarone Glucuronide Conjugate (DDEA_Glc)  diffusion extracellular to periplasm, no gene assigned.
- Di-N-Desethylamiodarone Glucuronide Conjugate (DDEA_Glc) [periplasm] + H+ [periplasm] → Di-N-Desethylamiodarone Glucuronide Conjugate (DDEA_Glc) [cytosol] + H+ [cytosol]. Glucuronate transport in via proton symport Di-N-Desethylamiodarone Glucuronide Conjugate (DDEA_Glc), periplasmatic, no gene assigned.
- Di-N-Desethylamiodarone (DDEA) [cytosol] → Di-N-Desethylamiodarone (DDEA) [periplasm]. beta-glucuronidase reaction product export Di-N-Desethylamiodarone (DDEA), periplasmatic, no gene assigned.
- Di-N-Desethylamiodarone (DDEA) [extracellular space] ⇌ Di-N-Desethylamiodarone (DDEA) [periplasm]. Di-N-Desethylamiodarone (DDEA)  diffusion extracellular to periplasm, no gene assigned.
- Desmethylastemozole Glucuronide [extracellular space] ⇌ Desmethylastemozole Glucuronide [periplasm]. Desmethylastemozole Glucuronide diffusion extracellular to periplasm, no gene assigned.
- Desmethylastemozole Glucuronide [periplasm] + H+ [periplasm] → Desmethylastemozole Glucuronide [cytosol] + H+ [cytosol]. Glucuronate transport in via proton symport Desmethylastemozole Glucuronide, periplasmatic, no gene assigned.
- Desmethylastemizole [cytosol] → Desmethylastemizole [periplasm]. beta-glucuronidase reaction product export Desmethylastemizole, periplasmatic, no gene assigned.
- Desmethylastemizole [extracellular space] ⇌ Desmethylastemizole [periplasm]. Desmethylastemizole diffusion extracellular to periplasm, no gene assigned.
- Gemcitabine [extracellular space] ⇌ Gemcitabine [periplasm]. Gemcitabine diffusion extracellular to periplasm, no gene assigned.
- Gemcitabine + H2O + H+ → 2,2-Difluorodeoxyuridine + Ammonium in the periplasm. Cytidine Deaminase (Gemcitabine), periplasmatic, no gene assigned.
- 2,2-Difluorodeoxyuridine [extracellular space] ⇌ 2,2-Difluorodeoxyuridine [periplasm]. 2,2-Difluorodeoxyuridine diffusion extracellular to periplasm, no gene assigned.
- glycochenodeoxycholate [extracellular space] ⇌ glycochenodeoxycholate [periplasm]. glycochenodeoxycholate diffusion extracellular to periplasm, no gene assigned.
- Deoxyguanosine [extracellular space] ⇌ Deoxyguanosine [periplasm]. Deoxyguanosine diffusion extracellular to periplasm, no gene assigned.
- Deoxyguanosine [periplasm] + H+ [periplasm] → Deoxyguanosine [cytosol] + H+ [cytosol]. deoxyguanosine transport in via proton symport, periplasmatic, no gene assigned.
- 5,6-Dihydro-5-fluorouracil [extracellular space] ⇌ 5,6-Dihydro-5-fluorouracil [periplasm]. 5,6-Dihydro-5-fluorouracil diffusion extracellular to periplasm, no gene assigned.
- 5,6-Dihydro-5-fluorouracil [periplasm] ⇌ 5,6-Dihydro-5-fluorouracil [cytosol]. 5,6-Dihydro 5-Fluoro Uracil Transport via Faciliated Diffusion, periplasmatic, no gene assigned.
- 2,3-dihydroxicinnamic acid [extracellular space] ⇌ 2,3-dihydroxicinnamic acid [periplasm]. 2,3-dihydroxicinnamic acid diffusion extracellular to periplasm, no gene assigned.
- 2,3-dihydroxicinnamic acid [periplasm] + H+ [periplasm] ⇌ 2,3-dihydroxicinnamic acid [cytosol] + H+ [cytosol]. 2,3-dihydroxicinnamic acid transport in via proton symport reversible, periplasmatic, no gene assigned.
- 3-(2,3-Dihydroxyphenyl)propanoate [extracellular space] ⇌ 3-(2,3-Dihydroxyphenyl)propanoate [periplasm]. 3-(2,3-Dihydroxyphenyl)propanoate diffusion extracellular to periplasm, no gene assigned.
- 3-(2,3-Dihydroxyphenyl)propanoate [periplasm] + H+ [periplasm] ⇌ 3-(2,3-Dihydroxyphenyl)propanoate [cytosol] + H+ [cytosol]. 3-(2,3-Dihydroxyphenyl)propanoate transport in via proton symport reversible, periplasmatic, no gene assigned.
- Digoxin 16-Glucuronide [extracellular space] ⇌ Digoxin 16-Glucuronide [periplasm]. Digoxin 16-Glucuronide diffusion extracellular to periplasm, no gene assigned.
- Digoxin 16-Glucuronide [periplasm] + H+ [periplasm] → Digoxin 16-Glucuronide [cytosol] + H+ [cytosol]. Glucuronate transport in via proton symport Digoxin 16-Glucuronide, periplasmatic, no gene assigned.
- Digoxin [cytosol] → Digoxin [periplasm]. beta-glucuronidase reaction product export Digoxin, periplasmatic, no gene assigned.
- Digoxin [extracellular space] ⇌ Digoxin [periplasm]. Digoxin diffusion extracellular to periplasm, no gene assigned.
- Deoxyinosine [extracellular space] ⇌ Deoxyinosine [periplasm]. Deoxyinosine diffusion extracellular to periplasm, no gene assigned.
- Deoxyinosine [periplasm] + H+ [periplasm] → Deoxyinosine [cytosol] + H+ [cytosol]. deoxyinosine transport in via proton symport, periplasmatic, no gene assigned.
- Deleobuvir Glucuronide [extracellular space] ⇌ Deleobuvir Glucuronide [periplasm]. Deleobuvir Glucuronide diffusion extracellular to periplasm, no gene assigned.
- Deleobuvir Glucuronide [periplasm] + H+ [periplasm] → Deleobuvir Glucuronide [cytosol] + H+ [cytosol]. Glucuronate transport in via proton symport Deleobuvir Glucuronide, periplasmatic, no gene assigned.
- Deleobuvir [cytosol] → Deleobuvir [periplasm]. beta-glucuronidase reaction product export Deleobuvir, periplasmatic, no gene assigned.
- Deleobuvir [extracellular space] ⇌ Deleobuvir [periplasm]. Deleobuvir diffusion extracellular to periplasm, no gene assigned.
- Dimethylamine [extracellular space] ⇌ Dimethylamine [periplasm]. Dimethylamine diffusion extracellular to periplasm, no gene assigned.
- Dimethylamine [periplasm] + H+ [periplasm] ⇌ Dimethylamine [cytosol] + H+ [cytosol]. Dimethylamine transport via proton symport, reversible, periplasmatic, no gene assigned.
- Dimethyl sulfoxide [extracellular space] ⇌ Dimethyl sulfoxide [periplasm]. Dimethyl sulfoxide diffusion extracellular to periplasm, no gene assigned.
- Dimethyl sulfide [extracellular space] ⇌ Dimethyl sulfide [periplasm]. Dimethyl sulfide diffusion extracellular to periplasm, no gene assigned.
- 5-O-Desmethyl Donepezil [cytosol] → 5-O-Desmethyl Donepezil [periplasm]. beta-glucuronidase reaction product export 5-O-Desmethyl Donepezil, periplasmatic, no gene assigned.
- 5-O-Desmethyl Donepezil [extracellular space] ⇌ 5-O-Desmethyl Donepezil [periplasm]. 5-O-Desmethyl Donepezil diffusion extracellular to periplasm, no gene assigned.
- 6-O-Desmethyldonepezil [cytosol] → 6-O-Desmethyldonepezil [periplasm]. beta-glucuronidase reaction product export 6-O-Desmethyldonepezil, periplasmatic, no gene assigned.
- 6-O-Desmethyldonepezil [extracellular space] ⇌ 6-O-Desmethyldonepezil [periplasm]. 6-O-Desmethyldonepezil diffusion extracellular to periplasm, no gene assigned.
- Donepezil Metabolite M11 [extracellular space] ⇌ Donepezil Metabolite M11 [periplasm]. Donepezil Metabolite M11 diffusion extracellular to periplasm, no gene assigned.
- Donepezil Metabolite M11 [periplasm] + H+ [periplasm] → Donepezil Metabolite M11 [cytosol] + H+ [cytosol]. Glucuronate transport in via proton symport Donepezil Metabolite M11, periplasmatic, no gene assigned.
- Donepezil Metabolite M12 [extracellular space] ⇌ Donepezil Metabolite M12 [periplasm]. Donepezil Metabolite M12 diffusion extracellular to periplasm, no gene assigned.
- Donepezil Metabolite M12 [periplasm] + H+ [periplasm] → Donepezil Metabolite M12 [cytosol] + H+ [cytosol]. Glucuronate transport in via proton symport Donepezil Metabolite M12, periplasmatic, no gene assigned.
- Donepezil Metabolite M13 [extracellular space] ⇌ Donepezil Metabolite M13 [periplasm]. Donepezil Metabolite M13 diffusion extracellular to periplasm, no gene assigned.
- Donepezil Metabolite M13 [periplasm] + H+ [periplasm] → Donepezil Metabolite M13 [cytosol] + H+ [cytosol]. Glucuronate transport in via proton symport Donepezil Metabolite M13, periplasmatic, no gene assigned.
- Donepezil Metabolite M14 [extracellular space] ⇌ Donepezil Metabolite M14 [periplasm]. Donepezil Metabolite M14 diffusion extracellular to periplasm, no gene assigned.
- Donepezil Metabolite M14 [periplasm] + H+ [periplasm] → Donepezil Metabolite M14 [cytosol] + H+ [cytosol]. Glucuronate transport in via proton symport Donepezil Metabolite M14, periplasmatic, no gene assigned.
- Donepezil Metabolite M9 [cytosol] → Donepezil Metabolite M9 [periplasm]. beta-glucuronidase reaction product export Donepezil Metabolite M9, periplasmatic, no gene assigned.
- Donepezil Metabolite M9 [extracellular space] ⇌ Donepezil Metabolite M9 [periplasm]. Donepezil Metabolite M9 diffusion extracellular to periplasm, no gene assigned.
- Etravarine Dihydroxylated Glucuronide [extracellular space] ⇌ Etravarine Dihydroxylated Glucuronide [periplasm]. Etravarine Dihydroxylated Glucuronide diffusion extracellular to periplasm, no gene assigned.
- Etravarine Dihydroxylated Glucuronide [periplasm] + H+ [periplasm] → Etravarine Dihydroxylated Glucuronide [cytosol] + H+ [cytosol]. Glucuronate transport in via proton symport Etravarine Dihydroxylated Glucuronide, periplasmatic, no gene assigned.
- Etravarine Dihydroxylated (M4, M5, M6) [cytosol] → Etravarine Dihydroxylated (M4, M5, M6) [periplasm]. beta-glucuronidase reaction product export Etravarine Dihydroxylated (M4  M5  M6), periplasmatic, no gene assigned.
- Etravarine Dihydroxylated (M4, M5, M6) [extracellular space] ⇌ Etravarine Dihydroxylated (M4, M5, M6) [periplasm]. Etravarine Dihydroxylated (M4, M5, M6) diffusion extracellular to periplasm, no gene assigned.
- Dihydroxyvoriconazole Glucuronide [extracellular space] ⇌ Dihydroxyvoriconazole Glucuronide [periplasm]. Dihydroxyvoriconazole Glucuronide diffusion extracellular to periplasm, no gene assigned.
- Dihydroxyvoriconazole Glucuronide [periplasm] + H+ [periplasm] → Dihydroxyvoriconazole Glucuronide [cytosol] + H+ [cytosol]. Glucuronate transport in via proton symport Dihydroxyvoriconazole Glucuronide, periplasmatic, no gene assigned.
- Dihydroxyvoriconazole [cytosol] → Dihydroxyvoriconazole [periplasm]. beta-glucuronidase reaction product export Dihydroxyvoriconazole, periplasmatic, no gene assigned.
- Dihydroxyvoriconazole [extracellular space] ⇌ Dihydroxyvoriconazole [periplasm]. Dihydroxyvoriconazole diffusion extracellular to periplasm, no gene assigned.
- 2-deoxy-D-ribose [extracellular space] ⇌ 2-deoxy-D-ribose [periplasm]. 2-deoxy-D-ribose diffusion extracellular to periplasm, no gene assigned.
- ATP [cytosol] + 2-deoxy-D-ribose [periplasm] + H2O [cytosol] → ADP [cytosol] + 2-deoxy-D-ribose [cytosol] + H+ [cytosol] + phosphate [cytosol]. Deoxyribose transport via ABC system, periplasmatic, no gene assigned.
- Deoxyuridine [extracellular space] ⇌ Deoxyuridine [periplasm]. Deoxyuridine diffusion extracellular to periplasm, no gene assigned.
- Deoxyuridine [periplasm] + H+ [periplasm] → Deoxyuridine [cytosol] + H+ [cytosol]. deoxyuridine transport in via proton symport, periplasmatic, no gene assigned.
- Dextrorphan O-Glucuronide [extracellular space] ⇌ Dextrorphan O-Glucuronide [periplasm]. Dextrorphan O-Glucuronide diffusion extracellular to periplasm, no gene assigned.
- Dextrorphan O-Glucuronide [periplasm] + H+ [periplasm] → Dextrorphan O-Glucuronide [cytosol] + H+ [cytosol]. Glucuronate transport in via proton symport Dextrorphan O-Glucuronide, periplasmatic, no gene assigned.
- Dextrorphan [cytosol] → Dextrorphan [periplasm]. beta-glucuronidase reaction product export Dextrorphan, periplasmatic, no gene assigned.
- Dextrorphan [extracellular space] ⇌ Dextrorphan [periplasm]. Dextrorphan diffusion extracellular to periplasm, no gene assigned.
- Efavirenz Glucuronide [extracellular space] ⇌ Efavirenz Glucuronide [periplasm]. Efavirenz Glucuronide diffusion extracellular to periplasm, no gene assigned.
- Efavirenz Glucuronide [periplasm] + H+ [periplasm] → Efavirenz Glucuronide [cytosol] + H+ [cytosol]. Glucuronate transport in via proton symport Efavirenz Glucuronide, periplasmatic, no gene assigned.
- Efavirenz [cytosol] → Efavirenz [periplasm]. beta-glucuronidase reaction product export Efavirenz, periplasmatic, no gene assigned.
- Efavirenz [extracellular space] ⇌ Efavirenz [periplasm]. Efavirenz diffusion extracellular to periplasm, no gene assigned.
- Eltrombopag Glucuronide (M2) [extracellular space] ⇌ Eltrombopag Glucuronide (M2) [periplasm]. Eltrombopag Glucuronide (M2) diffusion extracellular to periplasm, no gene assigned.
- Eltrombopag Glucuronide (M2) [periplasm] + H+ [periplasm] → Eltrombopag Glucuronide (M2) [cytosol] + H+ [cytosol]. Glucuronate transport in via proton symport Eltrombopag Glucuronide (M2), periplasmatic, no gene assigned.
- Eltrombopag M3 (Glucuronide Conjugate) [extracellular space] ⇌ Eltrombopag M3 (Glucuronide Conjugate) [periplasm]. Eltrombopag M3 (Glucuronide Conjugate) diffusion extracellular to periplasm, no gene assigned.
- Eltrombopag M3 (Glucuronide Conjugate) [periplasm] + H+ [periplasm] → Eltrombopag M3 (Glucuronide Conjugate) [cytosol] + H+ [cytosol]. Glucuronate transport in via proton symport Eltrombopag M3 (Glucuronide Conjugate), periplasmatic, no gene assigned.
- Eltrombopag M4 (Glucuronide Conjugate) [extracellular space] ⇌ Eltrombopag M4 (Glucuronide Conjugate) [periplasm]. Eltrombopag M4 (Glucuronide Conjugate) diffusion extracellular to periplasm, no gene assigned.
- Eltrombopag M4 (Glucuronide Conjugate) [periplasm] + H+ [periplasm] → Eltrombopag M4 (Glucuronide Conjugate) [cytosol] + H+ [cytosol]. Glucuronate transport in via proton symport Eltrombopag M4 (Glucuronide Conjugate), periplasmatic, no gene assigned.
- Eltrombopag [cytosol] → Eltrombopag [periplasm]. beta-glucuronidase reaction product export Eltrombopag, periplasmatic, no gene assigned.
- Eltrombopag [extracellular space] ⇌ Eltrombopag [periplasm]. Eltrombopag diffusion extracellular to periplasm, no gene assigned.
- 17beta-estradiol 3-glucosiduronic acid [extracellular space] ⇌ 17beta-estradiol 3-glucosiduronic acid [periplasm]. 17beta-estradiol 3-glucosiduronic acid diffusion extracellular to periplasm, no gene assigned.
- 17beta-estradiol 3-glucosiduronic acid [periplasm] + H+ [periplasm] → 17beta-estradiol 3-glucosiduronic acid [cytosol] + H+ [cytosol]. Glucuronate transport in via proton symport estradiol-17-glucuronide, periplasmatic, no gene assigned.
- Estradiol c [cytosol] → Estradiol c [periplasm]. beta-glucuronidase reaction product export estradiol, periplasmatic, no gene assigned.
- Estradiol c [extracellular space] ⇌ Estradiol c [periplasm]. estradiol diffusion extracellular to periplasm, no gene assigned.
- 16-Glucuronide-estriol [extracellular space] ⇌ 16-Glucuronide-estriol [periplasm]. 16-Glucuronide-estriol diffusion extracellular to periplasm, no gene assigned.
- 16-Glucuronide-estriol [periplasm] + H+ [periplasm] → 16-Glucuronide-estriol [cytosol] + H+ [cytosol]. Glucuronate transport in via proton symport estriol-16-glucuronide, periplasmatic, no gene assigned.
- Estriol c [cytosol] → Estriol c [periplasm]. beta-glucuronidase reaction product export estriol, periplasmatic, no gene assigned.
- Estriol c [extracellular space] ⇌ Estriol c [periplasm]. estriol diffusion extracellular to periplasm, no gene assigned.
- estrone 3-glucosiduronic acid [extracellular space] ⇌ estrone 3-glucosiduronic acid [periplasm]. estrone 3-glucosiduronic acid diffusion extracellular to periplasm, no gene assigned.
- estrone 3-glucosiduronic acid [periplasm] + H+ [periplasm] → estrone 3-glucosiduronic acid [cytosol] + H+ [cytosol]. Glucuronate transport in via proton symport Estrone-3-glucuronide, periplasmatic, no gene assigned.
- Estrone cytosol [extracellular space] ⇌ Estrone cytosol [periplasm]. estrone diffusion extracellular to periplasm, no gene assigned.
- Estrone cytosol [cytosol] → Estrone cytosol [periplasm]. beta-glucuronidase reaction product export estrone, periplasmatic, no gene assigned.
- Ethanolamine [extracellular space] ⇌ Ethanolamine [periplasm]. etha[c] diffusion extracellular to periplasm, no gene assigned.
- Ethanolamine [periplasm] + H+ [periplasm] → Ethanolamine [cytosol] + H+ [cytosol]. Ethanolamine transport in via proton symport, periplasmatic, no gene assigned.
- ethanesulfonate [extracellular space] ⇌ ethanesulfonate [periplasm]. ethanesulfonate diffusion extracellular to periplasm, no gene assigned.
- ATP [cytosol] + ethanesulfonate [periplasm] + H2O [cytosol] → ADP [cytosol] + ethanesulfonate [cytosol] + H+ [cytosol] + phosphate [cytosol]. ethanesulfonate transport via ABC system, periplasmatic, no gene assigned.
- Ethanol [extracellular space] ⇌ Ethanol [periplasm]. ethanol diffusion extracellular to periplasm, no gene assigned.
- Ethanol [periplasm] + H+ [periplasm] ⇌ Ethanol [cytosol] + H+ [cytosol]. ethanol reversible transport via proton symport, periplasmatic, no gene assigned.
- Ezetimibe Glucuronide [extracellular space] ⇌ Ezetimibe Glucuronide [periplasm]. Ezetimibe Glucuronide diffusion extracellular to periplasm, no gene assigned.
- Ezetimibe Glucuronide [periplasm] + H+ [periplasm] → Ezetimibe Glucuronide [cytosol] + H+ [cytosol]. Glucuronate transport in via proton symport Ezetimibe Glucuronide, periplasmatic, no gene assigned.
- Ezetimibe [cytosol] → Ezetimibe [periplasm]. beta-glucuronidase reaction product export Ezetimibe, periplasmatic, no gene assigned.
- Ezetimibe [extracellular space] ⇌ Ezetimibe [periplasm]. Ezetimibe diffusion extracellular to periplasm, no gene assigned.
- formaldehyde [extracellular space] ⇌ formaldehyde [periplasm]. formaldehyde diffusion extracellular to periplasm, no gene assigned.
- formaldehyde [periplasm] ⇌ formaldehyde [cytosol]. Free Diffusion, periplasmatic, no gene assigned.
- 5-Fluorocytosine [extracellular space] ⇌ 5-Fluorocytosine [periplasm]. 5-Fluorocytosine diffusion extracellular to periplasm, no gene assigned.
- 5-Fluorocytosine [periplasm] ⇌ 5-Fluorocytosine [cytosol]. 5-fluorocytosine transport via Faciliated Diffusion, periplasmatic, no gene assigned.
- Fe2+ [extracellular space] ⇌ Fe2+ [periplasm]. Fe2+ diffusion extracellular to periplasm, no gene assigned.
- ATP [cytosol] + Fe2+ [periplasm] + H2O [cytosol] → ADP [cytosol] + Fe2+ [cytosol] + H+ [cytosol] + phosphate [cytosol]. iron (II) transport via ABC system, periplasmatic, no gene assigned.
- Fe3+ [extracellular space] ⇌ Fe3+ [periplasm]. Fe3+ diffusion extracellular to periplasm, no gene assigned.
- ATP [cytosol] + Fe3+ [periplasm] + H2O [cytosol] → ADP [cytosol] + Fe3+ [cytosol] + H+ [cytosol] + phosphate [cytosol]. iron (III) transport via ABC system, periplasmatic (EC 3.6.3.30), no gene assigned.
- Fe3+ [periplasm] → Fe3+ [cytosol]. iron III transport, periplasmatic, no gene assigned.
- Ferrichrome [extracellular space] ⇌ Ferrichrome [periplasm]. Ferrichrome diffusion extracellular to periplasm, no gene assigned.
- ATP [cytosol] + Ferrichrome [periplasm] + H2O [cytosol] → ADP [cytosol] + Ferrichrome [cytosol] + H+ [cytosol] + phosphate [cytosol]. Ferrichrome transport via ABC module, periplasmatic (EC 3.6.3.34), no gene assigned.
- Folate [cytosol] → Folate [periplasm]. Folate secretion, periplasmatic, no gene assigned.
- Folate [extracellular space] ⇌ Folate [periplasm]. Folate diffusion extracellular to periplasm, no gene assigned.
- Formate [extracellular space] ⇌ Formate [periplasm]. Formate diffusion extracellular to periplasm, no gene assigned.
- Formate [periplasm] + H+ [periplasm] ⇌ Formate [cytosol] + H+ [cytosol]. formate transport in via proton symport, periplasmatic, no gene assigned.
- D-Fructuronate [extracellular space] ⇌ D-Fructuronate [periplasm]. D-Fructuronate diffusion extracellular to periplasm, no gene assigned.
- D-Fructuronate [periplasm] + H+ [periplasm] ⇌ D-Fructuronate [cytosol] + H+ [cytosol]. D-fructuronate transport via proton symport, reversible, periplasmatic, no gene assigned.
- D-Fructose [extracellular space] ⇌ D-Fructose [periplasm]. D-Fructose diffusion extracellular to periplasm, no gene assigned.
- D-Fructose [periplasm] + Phosphoenolpyruvate [cytosol] → D-Fructose 1-phosphate [cytosol] + Pyruvate [cytosol]. D-fructose transport via PEP:Pyr PTS, periplasmatic, no gene assigned.
- L-Fucose 1-phosphate [extracellular space] ⇌ L-Fucose 1-phosphate [periplasm]. L-Fucose 1-phosphate diffusion extracellular to periplasm, no gene assigned.
- L-Fucose 1-phosphate [periplasm] + 2 phosphate [cytosol] ⇌ L-Fucose 1-phosphate [cytosol] + 2 phosphate [periplasm]. Fucose 1-phosphate transport via phosphate antiport, periplasmatic, no gene assigned.
- Fumarate [extracellular space] ⇌ Fumarate [periplasm]. Fumarate diffusion extracellular to periplasm, no gene assigned.
- Fumarate [periplasm] + 2 H+ [periplasm] → Fumarate [cytosol] + 2 H+ [cytosol]. Fumarate transport via proton symport (2 H), periplasmatic, no gene assigned.
- Fumarate [cytosol] ⇌ Fumarate [periplasm]. Fumarate transport via diffusion, periplasmatic, no gene assigned.
- Fumarate [periplasm] + H+ [periplasm] → Fumarate [cytosol] + H+ [cytosol]. fumarate irreversible transport via symport, periplasmatic, no gene assigned.
- fluvstatin-glucuronide [extracellular space] ⇌ fluvstatin-glucuronide [periplasm]. fluvstatin-glucuronide diffusion extracellular to periplasm, no gene assigned.
- fluvstatin-glucuronide [periplasm] + H+ [periplasm] → fluvstatin-glucuronide [cytosol] + H+ [cytosol]. Glucuronate transport in via proton symport fluvstatin-glucuronide, periplasmatic, no gene assigned.
- des-isopropyl-dihydro-fluvastatin-tetranor-glucuronide [extracellular space] ⇌ des-isopropyl-dihydro-fluvastatin-tetranor-glucuronide [periplasm]. des-isopropyl-dihydro-fluvastatin-tetranor-glucuronide diffusion extracellular to periplasm, no gene assigned.
- des-isopropyl-dihydro-fluvastatin-tetranor-glucuronide [periplasm] + H+ [periplasm] → des-isopropyl-dihydro-fluvastatin-tetranor-glucuronide [cytosol] + H+ [cytosol]. Glucuronate transport in via proton symport des-isopropyl-dihydro-fluvastatin-tetranor-glucuronide, periplasmatic, no gene assigned.
- des-isopropyl-dihydro-fluvastatin-tetranor [cytosol] → des-isopropyl-dihydro-fluvastatin-tetranor [periplasm]. beta-glucuronidase reaction product export des-isopropyl-dihydro-fluvastatin-tetranor, periplasmatic, no gene assigned.
- des-isopropyl-dihydro-fluvastatin-tetranor [extracellular space] ⇌ des-isopropyl-dihydro-fluvastatin-tetranor [periplasm]. des-isopropyl-dihydro-fluvastatin-tetranor diffusion extracellular to periplasm, no gene assigned.
- fluvastatin [cytosol] → fluvastatin [periplasm]. beta-glucuronidase reaction product export fluvastatin, periplasmatic, no gene assigned.
- fluvastatin [extracellular space] ⇌ fluvastatin [periplasm]. fluvastatin diffusion extracellular to periplasm, no gene assigned.
- D-Glucose 6-phosphate [extracellular space] ⇌ D-Glucose 6-phosphate [periplasm]. D-Glucose 6-phosphate diffusion extracellular to periplasm, no gene assigned.
- D-Glucose 6-phosphate [periplasm] + 2 phosphate [cytosol] → D-Glucose 6-phosphate [cytosol] + 2 phosphate [periplasm]. Glucose-6-phosphate transport via phosphate antiport, periplasmatic, no gene assigned.
- D-Galactonate [extracellular space] ⇌ D-Galactonate [periplasm]. D-Galactonate diffusion extracellular to periplasm, no gene assigned.
- D-Galactonate [periplasm] + H+ [periplasm] ⇌ D-Galactonate [cytosol] + H+ [cytosol]. D-galactonate transport via proton symport, reversible, periplasmatic, no gene assigned.
- D-Galactarate [extracellular space] ⇌ D-Galactarate [periplasm]. D-Galactarate diffusion extracellular to periplasm, no gene assigned.
- D-Galactarate [periplasm] + H+ [periplasm] ⇌ D-Galactarate [cytosol] + H+ [cytosol]. galactarate transport in via proton symport, periplasmatic, no gene assigned.
- galactitol [extracellular space] ⇌ galactitol [periplasm]. galactitol diffusion extracellular to periplasm, no gene assigned.
- galactitol [periplasm] + Phosphoenolpyruvate [cytosol] → Galactitol 1-phosphate [cytosol] + Pyruvate [cytosol]. Galactitol transport via PEP:Pyr PTS, periplasmatic, no gene assigned.
- D-Galacturonate [cytosol] + H+ [cytosol] ⇌ D-Galacturonate [periplasm] + H+ [periplasm]. galacturonate transport in via proton symport, periplasmatic, no gene assigned.
- D-Galacturonate [extracellular space] ⇌ D-Galacturonate [periplasm]. D-Galacturonate diffusion extracellular to periplasm, no gene assigned.
- D-Galactose [extracellular space] ⇌ D-Galactose [periplasm]. D-Galactose diffusion extracellular to periplasm, no gene assigned.
- ATP [cytosol] + D-Galactose [periplasm] + H2O [cytosol] → ADP [cytosol] + D-Galactose [cytosol] + H+ [cytosol] + phosphate [cytosol]. D-galactose transport via ABC system, periplasmatic (EC 3.6.3.17), no gene assigned.
- D-Galactose [periplasm] ⇌ D-Galactose [cytosol]. Galactose Transport (Uniport), periplasmatic, no gene assigned.
- D-Galactose [periplasm] + 2 H+ [periplasm] → D-Galactose [cytosol] + 2 H+ [cytosol]. D-Galactose Transport via Proton Symport, periplasmatic, no gene assigned.
- D-Glucosamine [extracellular space] ⇌ D-Glucosamine [periplasm]. D-Glucosamine diffusion extracellular to periplasm, no gene assigned.
- D-Glucosamine [periplasm] + Phosphoenolpyruvate [cytosol] → D-Glucosamine 6-phosphate [cytosol] + Pyruvate [cytosol]. D-glucosamine transport via PEP:Pyr PTS, periplasmatic, no gene assigned.
- gamma-butyrobetaine [cytosol] → gamma-butyrobetaine [periplasm]. gamma-butyrobetaine transport, periplasmatic, no gene assigned.
- glycocholate [extracellular space] ⇌ glycocholate [periplasm]. Glycocholate diffusion extracellular to periplasm, no gene assigned.
- glucuronide-conjugate of 3-methoxy-acetaminophen [extracellular space] ⇌ glucuronide-conjugate of 3-methoxy-acetaminophen [periplasm]. glucuronide-conjugate of 3-methoxy-acetaminophen diffusion extracellular to periplasm, no gene assigned.
- glucuronide-conjugate of 3-methoxy-acetaminophen [periplasm] + H+ [periplasm] → glucuronide-conjugate of 3-methoxy-acetaminophen [cytosol] + H+ [cytosol]. Glucuronate transport in via proton symport glucuronide-conjugate of 3-methoxy-acetaminophen, periplasmatic, no gene assigned.
- D-gluconate [extracellular space] ⇌ D-gluconate [periplasm]. D-gluconate diffusion extracellular to periplasm, no gene assigned.
- D-gluconate [periplasm] + H+ [periplasm] ⇌ D-gluconate [cytosol] + H+ [cytosol]. D-gluconate transport via proton symport, reversible, periplasmatic, no gene assigned.
- D-glucarate(2-) [extracellular space] ⇌ D-glucarate(2-) [periplasm]. D-glucarate(2-) diffusion extracellular to periplasm, no gene assigned.
- D-glucarate(2-) [periplasm] + H+ [periplasm] ⇌ D-glucarate(2-) [cytosol] + H+ [cytosol]. glucarate transport in via proton symport, periplasmatic, no gene assigned.
- D-glucuronate [extracellular space] ⇌ D-glucuronate [periplasm]. D-glucuronate diffusion extracellular to periplasm, no gene assigned.
- D-glucuronate [periplasm] + H+ [periplasm] ⇌ D-glucuronate [cytosol] + H+ [cytosol]. glucuronate transport in via proton symport, periplasmatic, no gene assigned.
- D-glucose [extracellular space] ⇌ D-glucose [periplasm]. D-glucose diffusion extracellular to periplasm, no gene assigned.
- ATP [cytosol] + D-glucose [periplasm] + H2O [cytosol] → ADP [cytosol] + D-glucose [cytosol] + H+ [cytosol] + phosphate [cytosol]. D-glucose transport via ABC system, periplasmatic (EC 3.6.3.17), no gene assigned.
- D-glucose [periplasm] + Phosphoenolpyruvate [cytosol] → D-Glucose 6-phosphate [cytosol] + Pyruvate [cytosol]. D-glucose transport via PEP:Pyr PTS, periplasmatic, no gene assigned.
- D-glucose [periplasm] + H+ [periplasm] → D-glucose [cytosol] + H+ [cytosol]. D-glucose transport in via proton symport, periplasmatic, no gene assigned.
- L-glutamine [extracellular space] ⇌ L-glutamine [periplasm]. L-glutamine diffusion extracellular to periplasm, no gene assigned.
- ATP [cytosol] + L-glutamine [periplasm] + H2O [cytosol] → ADP [cytosol] + L-glutamine [cytosol] + H+ [cytosol] + phosphate [cytosol]. L-glutamine transport via ABC system, periplasmatic (EC 3.6.3.21), no gene assigned.
- L-glutamine [periplasm] + H+ [periplasm] ⇌ L-glutamine [cytosol] + H+ [cytosol]. L-glutamine reversible transport via proton symport, periplasmatic, no gene assigned.
- Galantamine Glucuronide [extracellular space] ⇌ Galantamine Glucuronide [periplasm]. Galantamine Glucuronide diffusion extracellular to periplasm, no gene assigned.
- Galantamine Glucuronide [periplasm] + H+ [periplasm] → Galantamine Glucuronide [cytosol] + H+ [cytosol]. Glucuronate transport in via proton symport Galantamine Glucuronide, periplasmatic, no gene assigned.
- Galantamine [cytosol] → Galantamine [periplasm]. beta-glucuronidase reaction product export Galantamine, periplasmatic, no gene assigned.
- Galantamine [extracellular space] ⇌ Galantamine [periplasm]. Galantamine diffusion extracellular to periplasm, no gene assigned.
- L-glutamate [extracellular space] ⇌ L-glutamate [periplasm]. L-glutamate diffusion extracellular to periplasm, no gene assigned.
- ATP [cytosol] + L-glutamate [periplasm] + H2O [cytosol] → ADP [cytosol] + L-glutamate [cytosol] + H+ [cytosol] + phosphate [cytosol]. L-glutamate transport via ABC system, periplasmatic (EC 3.6.3.21), no gene assigned.
- L-glutamate [periplasm] + H+ [periplasm] → L-glutamate [cytosol] + H+ [cytosol]. L-glutamate transport in via proton symport, periplasmatic, no gene assigned.
- L-glutamate [periplasm] + Sodium [periplasm] → L-glutamate [cytosol] + Sodium [cytosol]. Major Facilitator (Mfs) Tcdb:2.A.18.6.3, periplasmatic, no gene assigned.